A KEGG organism pathway
Organism: Calditerrivibrio nitroreducens (Prokaryotes > Bacteria > Deferribacterota > Calditerrivibrio)
Genes are placed on KEGG's reference pathway by orthology. The organism may not use every step.

Reactions
* Nitrogen => Ammonia. 16 ATP + Nitrogen + 8 Reduced ferredoxin + 8 H+ + 16 H2O <=> 16 Orthophosphate + 16 ADP + 8 Oxidized ferredoxin + 2 Ammonia + Hydrogen (R05185, EC 1.18.6.1). Catalysed by nitrogenase molybdenum-iron protein alpha chain: Calni_0685; nitrogenase iron protein NifH: Calni_0684; nitrogenase molybdenum-iron protein beta chain: Calni_0686.
* Nitrate => Nitrite. Nitrite + Acceptor + H2O <=> Nitrate + Reduced acceptor (R00798, EC 1.7.99.-). Catalysed by nitrate reductase (cytochrome): Calni_1872.
* Nitrate => Nitrite. 2 Ferrocytochrome + Nitrate <=> 2 Ferricytochrome + Nitrite + H2O (R03071, EC 1.9.6.1). Catalysed by nitrate reductase (cytochrome): Calni_1872.
* Nitrite => Ammonia. Ammonia + 2 H2O + 6 Ferricytochrome c <=> Nitrite + 6 Ferrocytochrome c + 6 H+ (R05712, EC 1.7.2.2). Catalysed by nitrite reductase (cytochrome c-552): nitrite reductase (cytochrome (Calni_0484).

This pathway is Nitrogen cycle - Calditerrivibrio nitroreducens.
KEGG pathway cni01310
Class: Pathway map

Modules complete in this genome
* Nitrogen fixation, nitrogen => ammonia (M00175)
